A KEGG organism pathway
Organism: Vibrio sp. STUT-A16 (Prokaryotes > Bacteria > other Gammaproteobacteria > Vibrio)
Genes are placed on KEGG's reference pathway by orthology. The organism may not use every step.
Only part of this genome's gene assignments is listed here.

## Reactions
- GTP => 2,5-Diamino-6-(5-phospho-D-ribosylamino)pyrimidin-4(3H)-one. GTP + 4 H2O <=> Formate + 2,5-Diamino-6-(5-phospho-D-ribosylamino)pyrimidin-4(3H)-one + 2 Orthophosphate (R00425, EC 3.5.4.25). Catalysed by 3,4-dihydroxy 2-butanone 4-phosphate synthase / GTP cyclohydrolase II: ribB_1 (VspSTUT16_24410).
- D-Ribulose 5-phosphate => L-3,4-Dihydroxybutan-2-one 4-phosphate. D-Ribulose 5-phosphate <=> L-3,4-Dihydroxybutan-2-one 4-phosphate + Formate (R07281, EC 4.1.99.12). Catalysed by 3,4-dihydroxy 2-butanone 4-phosphate synthase: ribB_2 (VspSTUT16_35630); 3,4-dihydroxy 2-butanone 4-phosphate synthase / GTP cyclohydrolase II: ribB_1.
- 5-Amino-6-(1-D-ribitylamino)uracil + L-3,4-Dihydroxybutan-2-one 4-phosphate => 6,7-Dimethyl-8-(D-ribityl)lumazine. 5-Amino-6-(1-D-ribitylamino)uracil + L-3,4-Dihydroxybutan-2-one 4-phosphate <=> 6,7-Dimethyl-8-(D-ribityl)lumazine + 2 H2O + Orthophosphate (R04457, EC 2.5.1.78). Catalysed by 6,7-dimethyl-8-ribityllumazine synthase: ribH (VspSTUT16_24400).
- Riboflavin => Reduced riboflavin. Reduced riboflavin + NADP+ <=> Riboflavin + NADPH + H+ (R05707, EC 1.5.1.41). Catalysed by NAD(P)H-flavin reductase: fre (VspSTUT16_00540).
- FMN => Reduced FMN. Reduced FMN + NAD+ <=> FMN + NADH + H+ (R05705, EC 1.5.1.41). Catalysed by NAD(P)H-flavin reductase: fre.
- Dimethylallyl phosphate + Reduced FMN => Prenylated FMNH2. Dimethylallyl phosphate + Reduced FMN <=> Prenylated FMNH2 + Orthophosphate (R11225, EC 2.5.1.129). Catalysed by flavin prenyltransferase: ubiX (VspSTUT16_27680).
- Riboflavin => Reduced riboflavin. Reduced riboflavin + NAD+ <=> Riboflavin + NADH + H+ (R09750, EC 1.5.1.41). Catalysed by NAD(P)H-flavin reductase: fre.
- Prenol => Dimethylallyl phosphate. Prenol + ATP <=> Dimethylallyl phosphate + ADP (R12897, EC 2.7.1.-). Catalysed by hydroxyethylthiazole kinase: thiM (VspSTUT16_40560).

The pathway described above: Riboflavin metabolism - Vibrio sp. STUT-A16
KEGG pathway vis00740
Class: Metabolism > Metabolism of cofactors and vitamins

## Modules complete in this genome
- Riboflavin biosynthesis, plants and bacteria, GTP => riboflavin/FMN/FAD (M00125)
